SRR9206184.asm1 (Gibbons-Lab/2021_microbiome_course_data): Sterol Biosynthesis
Organism: an organism or community that the file does not name
4 reactions and 1 gene.
The model file names no subsystems; reactions are grouped by the subsystem or pathway that their identifiers have in BiGG, VMH, KEGG or MetaCyc, so a group may be only a fragment of its pathway.

reaction | equation | compartment | EC | gene rule | PMID
Hydroxymethylglutaryl CoA reductase | CoA + R Mevalonate + 2 NADP+ <-> 2 H+ + Hydroxymethylglutaryl CoA + 2 NADPH | cytosol | 1.1.1.34 | - | -
Mevalonate kinase  atp | ATP + R Mevalonate -> R 5 Phosphomevalonate + ADP + H+ | cytosol | 2.7.1.36 | k141_66_12 | -
Phosphomevalonate kinase | R 5 Phosphomevalonate + ATP -> R 5 Diphosphomevalonate + ADP | cytosol | 2.7.4.2 | - | -
Diphosphomevalonate decarboxylase | R 5 Diphosphomevalonate + ATP -> ADP + CO2 + Isopentenyl diphosphate + Phosphate | cytosol | 4.1.1.33 | - | -